A KEGG organism pathway
Organism: Alteromonas mediterranea UM4b (Prokaryotes > Bacteria > other Gammaproteobacteria > Alteromonas) (part 1 of 2)
Projected from a reference pathway through KEGG orthologs, so not all of it need apply to this organism.

Reaction sequence 1:
1) Pyruvate <=> (S)-2-Acetolactate. (S)-2-Acetolactate + CO2 <=> 2 Pyruvate (R00226, EC 2.2.1.6). Catalysed by acetolactate synthase I/II/III large subunit: I636_02545; acetolactate synthase I/III small subunit: I636_02550.
2) (S)-2-Acetolactate <=> 3-Hydroxy-3-methyl-2-oxobutanoic acid (R05071, EC 1.1.1.86). Catalysed by ketol-acid reductoisomerase: I636_19115.
3) 3-Hydroxy-3-methyl-2-oxobutanoic acid <=> (R)-2,3-Dihydroxy-3-methylbutanoate. (R)-2,3-Dihydroxy-3-methylbutanoate + NADP+ <=> 3-Hydroxy-3-methyl-2-oxobutanoic acid + NADPH + H+ (R04440, EC 1.1.1.86). Catalysed by ketol-acid reductoisomerase: I636_19115.
* Alternative to steps 2-3: (S)-2-Acetolactate => (R)-2,3-Dihydroxy-3-methylbutanoate. (R)-2,3-Dihydroxy-3-methylbutanoate + NADP+ <=> (S)-2-Acetolactate + NADPH + H+ (R04439, EC 1.1.1.86). Catalysed by ketol-acid reductoisomerase: I636_19115.
4) (R)-2,3-Dihydroxy-3-methylbutanoate <=> 3-Methyl-2-oxobutanoic acid. (R)-2,3-Dihydroxy-3-methylbutanoate <=> 3-Methyl-2-oxobutanoic acid + H2O (R04441, EC 4.2.1.9). Catalysed by dihydroxy-acid dehydratase: I636_19095.
5) 3-Methyl-2-oxobutanoic acid <=> L-Valine. L-Valine + 2-Oxoglutarate <=> 3-Methyl-2-oxobutanoic acid + L-Glutamate (R01214, EC 2.6.1.42). Catalysed by branched-chain amino acid aminotransferase: I636_01995.
6) New starting compound: 2-Oxobutanoate <=> (S)-2-Aceto-2-hydroxybutanoate. Pyruvate + 2-Oxobutanoate <=> (S)-2-Aceto-2-hydroxybutanoate + CO2 (R08648, EC 2.2.1.6). Catalysed by acetolactate synthase I/II/III large subunit: I636_02545; acetolactate synthase I/III small subunit: I636_02550.
7) (S)-2-Aceto-2-hydroxybutanoate <=> (R)-3-Hydroxy-3-methyl-2-oxopentanoate (R05069, EC 1.1.1.86). Catalysed by ketol-acid reductoisomerase: I636_19115.
8) (R)-3-Hydroxy-3-methyl-2-oxopentanoate <=> (R)-2,3-Dihydroxy-3-methylpentanoate. (R)-2,3-Dihydroxy-3-methylpentanoate + NADP+ <=> (R)-3-Hydroxy-3-methyl-2-oxopentanoate + NADPH + H+ (R05068, EC 1.1.1.86). Catalysed by ketol-acid reductoisomerase: I636_19115.
9) (R)-2,3-Dihydroxy-3-methylpentanoate <=> (S)-3-Methyl-2-oxopentanoic acid. (R)-2,3-Dihydroxy-3-methylpentanoate <=> (S)-3-Methyl-2-oxopentanoic acid + H2O (R05070, EC 4.2.1.9). Catalysed by dihydroxy-acid dehydratase: I636_19095.
10) (S)-3-Methyl-2-oxopentanoic acid <=> L-Isoleucine. L-Isoleucine + 2-Oxoglutarate <=> (S)-3-Methyl-2-oxopentanoic acid + L-Glutamate (R02199, EC 2.6.1.42). Catalysed by branched-chain amino acid aminotransferase: I636_01995.

Reaction sequence 2:
1) 5-Phospho-alpha-D-ribose 1-diphosphate <=> 1-(5-Phospho-D-ribosyl)-ATP. 1-(5-Phospho-D-ribosyl)-ATP + Diphosphate <=> ATP + 5-Phospho-alpha-D-ribose 1-diphosphate (R01071, EC 2.4.2.17). Catalysed by ATP phosphoribosyltransferase: hisG (I636_12670).
2) 1-(5-Phospho-D-ribosyl)-ATP <=> Phosphoribosyl-AMP. 1-(5-Phospho-D-ribosyl)-ATP + H2O <=> Phosphoribosyl-AMP + Diphosphate (R04035, EC 3.6.1.31). Catalysed by phosphoribosyl-AMP cyclohydrolase / phosphoribosyl-ATP pyrophosphohydrolase: I636_12705.
3) Phosphoribosyl-AMP <=> 5-(5-Phospho-D-ribosylaminoformimino)-1-(5-phosphoribosyl)-imidazole-4-carboxamide. Phosphoribosyl-AMP + H2O <=> 5-(5-Phospho-D-ribosylaminoformimino)-1-(5-phosphoribosyl)-imidazole-4-carboxamide (R04037, EC 3.5.4.19). Catalysed by phosphoribosyl-AMP cyclohydrolase / phosphoribosyl-ATP pyrophosphohydrolase: I636_12705.
4) 5-(5-Phospho-D-ribosylaminoformimino)-1-(5-phosphoribosyl)-imidazole-4-carboxamide <=> N-(5'-Phospho-D-1'-ribulosylformimino)-5-amino-1-(5''-phospho-D-ribosyl)-4-imidazolecarboxamide (R04640, EC 5.3.1.16). Catalysed by phosphoribosylformimino-5-aminoimidazole carboxamide ribotide isomerase: I636_12695.
5) N-(5'-Phospho-D-1'-ribulosylformimino)-5-amino-1-(5''-phospho-D-ribosyl)-4-imidazolecarboxamide <=> D-erythro-1-(Imidazol-4-yl)glycerol 3-phosphate. N-(5'-Phospho-D-1'-ribulosylformimino)-5-amino-1-(5''-phospho-D-ribosyl)-4-imidazolecarboxamide + L-Glutamine <=> D-erythro-1-(Imidazol-4-yl)glycerol 3-phosphate + 1-(5'-Phosphoribosyl)-5-amino-4-imidazolecarboxamide + L-Glutamate (R04558, EC 4.3.2.10). Catalysed by imidazole glycerol-phosphate synthase subunit HisF: I636_12700; imidazole glycerol-phosphate synthase subunit HisH: I636_12690.
6) D-erythro-1-(Imidazol-4-yl)glycerol 3-phosphate <=> 3-(Imidazol-4-yl)-2-oxopropyl phosphate. D-erythro-1-(Imidazol-4-yl)glycerol 3-phosphate <=> 3-(Imidazol-4-yl)-2-oxopropyl phosphate + H2O (R03457, EC 4.2.1.19). Catalysed by imidazoleglycerol-phosphate dehydratase / histidinol-phosphatase: I636_12685.
7) 3-(Imidazol-4-yl)-2-oxopropyl phosphate <=> L-Histidinol phosphate. L-Histidinol phosphate + 2-Oxoglutarate <=> 3-(Imidazol-4-yl)-2-oxopropyl phosphate + L-Glutamate (R03243, EC 2.6.1.9). Catalysed by histidinol-phosphate aminotransferase: I636_11445, I636_12680.
8) L-Histidinol phosphate <=> L-Histidinol. L-Histidinol phosphate + H2O <=> L-Histidinol + Orthophosphate (R03013, EC 3.1.3.15). Catalysed by imidazoleglycerol-phosphate dehydratase / histidinol-phosphatase: I636_12685.
9) L-Histidinol <=> L-Histidinal. L-Histidinol + NAD+ <=> L-Histidinal + NADH + H+ (R03012, EC 1.1.1.23). Catalysed by histidinol dehydrogenase: I636_12675.
10) L-Histidinal <=> L-Histidine. L-Histidinal + H2O + NAD+ <=> L-Histidine + NADH + H+ (R01163, EC 1.1.1.23). Catalysed by histidinol dehydrogenase: I636_12675.

Reaction sequence 3:
1) GTP <=> 2,5-Diamino-6-(5-phospho-D-ribosylamino)pyrimidin-4(3H)-one. GTP + 4 H2O <=> Formate + 2,5-Diamino-6-(5-phospho-D-ribosylamino)pyrimidin-4(3H)-one + 2 Orthophosphate (R00425, EC 3.5.4.25). Catalysed by GTP cyclohydrolase II: I636_00905; 3,4-dihydroxy 2-butanone 4-phosphate synthase / GTP cyclohydrolase II: I636_12960.
2) 2,5-Diamino-6-(5-phospho-D-ribosylamino)pyrimidin-4(3H)-one <=> 5-Amino-6-(5'-phosphoribosylamino)uracil. 2,5-Diamino-6-(5-phospho-D-ribosylamino)pyrimidin-4(3H)-one + H2O <=> 5-Amino-6-(5'-phosphoribosylamino)uracil + Ammonia (R03459, EC 3.5.4.26). Catalysed by diaminohydroxyphosphoribosylaminopyrimidine deaminase / 5-amino-6-(5-phosphoribosylamino)uracil reductase: I636_12970.
3) 5-Amino-6-(5'-phosphoribosylamino)uracil <=> 5-Amino-6-(5'-phospho-D-ribitylamino)uracil. 5-Amino-6-(5'-phospho-D-ribitylamino)uracil + NADP+ <=> 5-Amino-6-(5'-phosphoribosylamino)uracil + NADPH + H+ (R03458, EC 1.1.1.193). Catalysed by diaminohydroxyphosphoribosylaminopyrimidine deaminase / 5-amino-6-(5-phosphoribosylamino)uracil reductase: I636_12970.
4) 5-Amino-6-(5'-phospho-D-ribitylamino)uracil <=> 5-Amino-6-(1-D-ribitylamino)uracil. 5-Amino-6-(5'-phospho-D-ribitylamino)uracil + H2O <=> 5-Amino-6-(1-D-ribitylamino)uracil + Orthophosphate (R07280, EC 3.1.3.104). Catalysed by FMN hydrolase / 5-amino-6-(5-phospho-D-ribitylamino)uracil phosphatase: I636_00955.
5) New starting compound: D-Ribulose 5-phosphate <=> L-3,4-Dihydroxybutan-2-one 4-phosphate. D-Ribulose 5-phosphate <=> L-3,4-Dihydroxybutan-2-one 4-phosphate + Formate (R07281, EC 4.1.99.12). Catalysed by 3,4-dihydroxy 2-butanone 4-phosphate synthase / GTP cyclohydrolase II: I636_12960.
6) 5-Amino-6-(1-D-ribitylamino)uracil + L-3,4-Dihydroxybutan-2-one 4-phosphate <=> 6,7-Dimethyl-8-(D-ribityl)lumazine. 5-Amino-6-(1-D-ribitylamino)uracil + L-3,4-Dihydroxybutan-2-one 4-phosphate <=> 6,7-Dimethyl-8-(D-ribityl)lumazine + 2 H2O + Orthophosphate (R04457, EC 2.5.1.78). Catalysed by 6,7-dimethyl-8-ribityllumazine synthase: ribH (I636_12955).
7) 6,7-Dimethyl-8-(D-ribityl)lumazine <=> Riboflavin. 2 6,7-Dimethyl-8-(D-ribityl)lumazine <=> Riboflavin + 5-Amino-6-(1-D-ribitylamino)uracil (R00066, EC 2.5.1.9). Catalysed by riboflavin synthase: I636_12965.
8) Riboflavin <=> FMN. ATP + Riboflavin <=> ADP + FMN (R00549, EC 2.7.1.26). Catalysed by riboflavin kinase / FMN adenylyltransferase: I636_13190.
9) FMN <=> FAD. ATP + FMN <=> Diphosphate + FAD (R00161, EC 2.7.7.2). Catalysed by riboflavin kinase / FMN adenylyltransferase: I636_13190.

Reaction sequence 4:
1) L-Glutamyl-tRNA(Glu) <=> (S)-4-Amino-5-oxopentanoate. L-Glutamyl-tRNA(Glu) + NADPH + H+ <=> (S)-4-Amino-5-oxopentanoate + tRNA(Glu) + NADP+ (R04109, EC 1.2.1.70). Catalysed by glutamyl-tRNA reductase: I636_07810.
2) (S)-4-Amino-5-oxopentanoate <=> 5-Aminolevulinate. 5-Aminolevulinate <=> (S)-4-Amino-5-oxopentanoate (R02272, EC 5.4.3.8). Catalysed by glutamate-1-semialdehyde 2,1-aminomutase: I636_02200.
3) 5-Aminolevulinate <=> Porphobilinogen. 2 5-Aminolevulinate <=> Porphobilinogen + 2 H2O (R00036, EC 4.2.1.24). Catalysed by porphobilinogen synthase: I636_02590.
4) Porphobilinogen <=> Hydroxymethylbilane. 4 Porphobilinogen + H2O <=> Hydroxymethylbilane + 4 Ammonia (R00084, EC 2.5.1.61). Catalysed by hydroxymethylbilane synthase: hemC (I636_00680).
5) Hydroxymethylbilane <=> Uroporphyrinogen III. Hydroxymethylbilane <=> Uroporphyrinogen III + H2O (R03165, EC 4.2.1.75). Catalysed by uroporphyrinogen-III synthase: I636_00675.
6) Uroporphyrinogen III <=> Precorrin 2. 2 S-Adenosyl-L-methionine + Uroporphyrinogen III <=> 2 S-Adenosyl-L-homocysteine + Precorrin 2 (R03194, EC 2.1.1.107). Catalysed by uroporphyrin-III C-methyltransferase / precorrin-2 dehydrogenase / sirohydrochlorin ferrochelatase: I636_03135; uroporphyrin-III C-methyltransferase: I636_03330; uroporphyrin-III C-methyltransferase: I636_00670.
7) Precorrin 2 <=> Sirohydrochlorin. Precorrin 2 + NAD+ <=> Sirohydrochlorin + NADH + H+ (R03947, EC 1.3.1.76). Catalysed by uroporphyrin-III C-methyltransferase / precorrin-2 dehydrogenase / sirohydrochlorin ferrochelatase: I636_03135.
8) Sirohydrochlorin <=> Siroheme. Siroheme + 2 H+ <=> Fe2+ + Sirohydrochlorin (R02864, EC 4.99.1.4). Catalysed by uroporphyrin-III C-methyltransferase / precorrin-2 dehydrogenase / sirohydrochlorin ferrochelatase: I636_03135.

Reaction sequence 5:
1) Phosphoenolpyruvate + D-Erythrose 4-phosphate <=> 2-Dehydro-3-deoxy-D-arabino-heptonate 7-phosphate. Phosphoenolpyruvate + D-Erythrose 4-phosphate + H2O <=> 2-Dehydro-3-deoxy-D-arabino-heptonate 7-phosphate + Orthophosphate (R01826, EC 2.5.1.54). Catalysed by 3-deoxy-7-phosphoheptulonate synthase: I636_06890, I636_07285.
2) 2-Dehydro-3-deoxy-D-arabino-heptonate 7-phosphate <=> 3-Dehydroquinate. 2-Dehydro-3-deoxy-D-arabino-heptonate 7-phosphate <=> 3-Dehydroquinate + Orthophosphate (R03083, EC 4.2.3.4). Catalysed by 3-dehydroquinate synthase: aroB (I636_02315).
3) 3-Dehydroquinate <=> 3-Dehydroshikimate. 3-Dehydroquinate <=> 3-Dehydroshikimate + H2O (R03084, EC 4.2.1.10). Catalysed by 3-dehydroquinate dehydratase II: I636_18510.
4) 3-Dehydroshikimate <=> Shikimate. Shikimate + NADP+ <=> 3-Dehydroshikimate + NADPH + H+ (R02413, EC 1.1.1.25). Catalysed by shikimate dehydrogenase: aroE (I636_00145).
5) Shikimate <=> Shikimate 3-phosphate. ATP + Shikimate <=> ADP + Shikimate 3-phosphate (R02412, EC 2.7.1.71). Catalysed by shikimate kinase: aroK (I636_02320).
6) Shikimate 3-phosphate <=> 5-O-(1-Carboxyvinyl)-3-phosphoshikimate. Phosphoenolpyruvate + Shikimate 3-phosphate <=> Orthophosphate + 5-O-(1-Carboxyvinyl)-3-phosphoshikimate (R03460, EC 2.5.1.19). Catalysed by 3-phosphoshikimate 1-carboxyvinyltransferase: I636_10700.
7) 5-O-(1-Carboxyvinyl)-3-phosphoshikimate <=> Chorismate. 5-O-(1-Carboxyvinyl)-3-phosphoshikimate <=> Chorismate + Orthophosphate (R01714, EC 4.2.3.5). Catalysed by chorismate synthase: I636_06430.

Reaction sequence 6:
1) Chorismate <=> Anthranilate. Chorismate + Ammonia <=> Anthranilate + Pyruvate + H2O (R00985, EC 4.1.3.27). Catalysed by anthranilate synthase component I: I636_07435; anthranilate synthase component II: I636_07430. Alternatively: Chorismate + L-Glutamine <=> Anthranilate + Pyruvate + L-Glutamate (R00986, EC 4.1.3.27). Catalysed by anthranilate synthase component I: I636_07435; anthranilate synthase component II: I636_07430.
2) Anthranilate <=> N-(5-Phospho-D-ribosyl)anthranilate. N-(5-Phospho-D-ribosyl)anthranilate + Diphosphate <=> Anthranilate + 5-Phospho-alpha-D-ribose 1-diphosphate (R01073, EC 2.4.2.18). Catalysed by anthranilate phosphoribosyltransferase: I636_07425.
3) N-(5-Phospho-D-ribosyl)anthranilate <=> 1-(2-Carboxyphenylamino)-1-deoxy-D-ribulose 5-phosphate (R03509, EC 5.3.1.24). Catalysed by indole-3-glycerol phosphate synthase / phosphoribosylanthranilate isomerase: I636_07420.
4) 1-(2-Carboxyphenylamino)-1-deoxy-D-ribulose 5-phosphate <=> Indoleglycerol phosphate. 1-(2-Carboxyphenylamino)-1-deoxy-D-ribulose 5-phosphate <=> Indoleglycerol phosphate + CO2 + H2O (R03508, EC 4.1.1.48). Catalysed by indole-3-glycerol phosphate synthase / phosphoribosylanthranilate isomerase: I636_07420.
5) Indoleglycerol phosphate <=> L-Tryptophan. L-Serine + Indoleglycerol phosphate <=> L-Tryptophan + D-Glyceraldehyde 3-phosphate + H2O (R02722, EC 4.2.1.20). Catalysed by tryptophan synthase alpha chain: I636_07410; tryptophan synthase beta chain: I636_07415.

Reaction sequence 7:
1) Acetyl-CoA + Oxaloacetate <=> Citrate. Citrate + CoA <=> Acetyl-CoA + H2O + Oxaloacetate (R00351, EC 2.3.3.1, 2.3.3.5). Catalysed by citrate synthase: I636_09875; 2-methylcitrate synthase: I636_15030.
2) Citrate <=> cis-Aconitate. Citrate <=> cis-Aconitate + H2O (R01325, EC 4.2.1.3). Catalysed by aconitate hydratase 2 / 2-methylisocitrate dehydratase: I636_03625, I636_03645; aconitate hydratase A / 2-methylisocitrate dehydratase: I636_02010.
3) cis-Aconitate <=> Isocitrate. Isocitrate <=> cis-Aconitate + H2O (R01900, EC 4.2.1.3). Catalysed by aconitate hydratase 2 / 2-methylisocitrate dehydratase: I636_03625, I636_03645; aconitate hydratase A / 2-methylisocitrate dehydratase: I636_02010.
4) Isocitrate <=> Glyoxylate. Isocitrate <=> Succinate + Glyoxylate (R00479, EC 4.1.3.1). Catalysed by isocitrate/methylisocitrate lyase: I636_13560.
5) Acetyl-CoA + Glyoxylate <=> (S)-Malate. (S)-Malate + CoA <=> Acetyl-CoA + H2O + Glyoxylate (R00472, EC 2.3.3.9). Catalysed by malate synthase: I636_13570.
6) (S)-Malate <=> Oxaloacetate. (S)-Malate + NAD+ <=> Oxaloacetate + NADH + H+ (R00342, EC 1.1.1.37). Catalysed by malate dehydrogenase: I636_16625.

Reaction sequence 8:
1) L-Aspartate <=> 4-Phospho-L-aspartate. ATP + L-Aspartate <=> ADP + 4-Phospho-L-aspartate (R00480, EC 2.7.2.4). Catalysed by aspartate kinase: I636_03655; bifunctional aspartokinase / homoserine dehydrogenase 1: thrA (I636_14820).
2) 4-Phospho-L-aspartate <=> L-Aspartate 4-semialdehyde. L-Aspartate 4-semialdehyde + Orthophosphate + NADP+ <=> 4-Phospho-L-aspartate + NADPH + H+ (R02291, EC 1.2.1.11). Catalysed by aspartate-semialdehyde dehydrogenase: I636_07095, I636_12285.
3) L-Aspartate 4-semialdehyde <=> L-Homoserine. L-Homoserine + NAD+ <=> L-Aspartate 4-semialdehyde + NADH + H+ (R01773, EC 1.1.1.3). Catalysed by bifunctional aspartokinase / homoserine dehydrogenase 1: thrA. Alternatively: L-Homoserine + NADP+ <=> L-Aspartate 4-semialdehyde + NADPH + H+ (R01775, EC 1.1.1.3). Catalysed by bifunctional aspartokinase / homoserine dehydrogenase 1: thrA.
4) L-Homoserine <=> O-Phospho-L-homoserine. ATP + L-Homoserine <=> ADP + O-Phospho-L-homoserine (R01771, EC 2.7.1.39). Catalysed by homoserine kinase: I636_14815.
5) O-Phospho-L-homoserine <=> L-Threonine. O-Phospho-L-homoserine + H2O <=> L-Threonine + Orthophosphate (R01466, EC 4.2.3.1). Catalysed by threonine synthase: I636_14810.

Reaction sequence 9:
1) 3-Methyl-2-oxobutanoic acid + Acetyl-CoA <=> alpha-Isopropylmalate. alpha-Isopropylmalate + CoA <=> Acetyl-CoA + 3-Methyl-2-oxobutanoic acid + H2O (R01213, EC 2.3.3.13). Catalysed by 2-isopropylmalate synthase: I636_04565.
2) alpha-Isopropylmalate <=> (2R,3S)-3-Isopropylmalate. alpha-Isopropylmalate <=> 2-Isopropylmaleate + H2O (R03968, EC 4.2.1.33). Catalysed by 3-isopropylmalate/(R)-2-methylmalate dehydratase large subunit: I636_04555; 3-isopropylmalate/(R)-2-methylmalate dehydratase small subunit: leuD (I636_04550). Then: (2R,3S)-3-Isopropylmalate <=> 2-Isopropylmaleate + H2O (R04001, EC 4.2.1.33). Catalysed by 3-isopropylmalate/(R)-2-methylmalate dehydratase large subunit: I636_04555; 3-isopropylmalate/(R)-2-methylmalate dehydratase small subunit: leuD.
3) (2R,3S)-3-Isopropylmalate => 4-Methyl-2-oxopentanoate. (2R,3S)-3-Isopropylmalate + NAD+ <=> (2S)-2-Isopropyl-3-oxosuccinate + NADH + H+ (R04426, EC 1.1.1.85). Catalysed by 3-isopropylmalate dehydrogenase: I636_04560. Then: 4-Methyl-2-oxopentanoate + CO2 <=> (2S)-2-Isopropyl-3-oxosuccinate (R01652). Non-enzymatic.

Reaction sequence 10:
1) D-Glucose 1-phosphate <=> dTDP-glucose. dTTP + D-Glucose 1-phosphate <=> Diphosphate + dTDP-glucose (R02328, EC 2.7.7.24). Catalysed by glucose-1-phosphate thymidylyltransferase: I636_16870.
2) dTDP-glucose <=> dTDP-4-oxo-6-deoxy-D-glucose. dTDP-glucose <=> dTDP-4-oxo-6-deoxy-D-glucose + H2O (R06513, EC 4.2.1.46). Catalysed by dTDP-glucose 4,6-dehydratase: I636_16855.
3) dTDP-4-oxo-6-deoxy-D-glucose <=> dTDP-4-dehydro-beta-L-rhamnose (R06514, EC 5.1.3.13). Catalysed by dTDP-4-dehydrorhamnose 3,5-epimerase: I636_16865.
4) dTDP-4-dehydro-beta-L-rhamnose <=> dTDP-L-rhamnose. dTDP-L-rhamnose + NADP+ <=> dTDP-4-dehydro-beta-L-rhamnose + NADPH + H+ (R02777, EC 1.1.1.133). Catalysed by dTDP-4-dehydrorhamnose reductase: I636_16860.

Reaction sequence 11:
1) L-Serine <=> O-Acetyl-L-serine. L-Serine + Acetyl-CoA <=> O-Acetyl-L-serine + CoA (R00586, EC 2.3.1.30). Catalysed by serine O-acetyltransferase: I636_00950, I636_13430.
2) O-Acetyl-L-serine + Hydrogen sulfide <=> L-Cysteine. O-Acetyl-L-serine + Hydrogen sulfide <=> L-Cysteine + Acetate (R00897, EC 2.5.1.47). Catalysed by cysteine synthase: I636_06320.

Reaction sequence 12 (genes listed for only part of it):
1) L-Glutamate <=> L-Glutamyl-tRNA(Glu). tRNA(Glu) + L-Glutamate + ATP <=> L-Glutamyl-tRNA(Glu) + Diphosphate + AMP (R05578, EC 6.1.1.17). Catalysed by glutamyl-tRNA synthetase: I636_07320.
2) L-Glutamyl-tRNA(Glu) <=> (S)-4-Amino-5-oxopentanoate. Reaction R04109 (I636_07810), as in step 1 of reaction sequence 4.
3) (S)-4-Amino-5-oxopentanoate <=> 5-Aminolevulinate. Reaction R02272 (I636_02200), as in step 2 of reaction sequence 4.
4) 5-Aminolevulinate <=> Porphobilinogen. Reaction R00036 (I636_02590), as in step 3 of reaction sequence 4.
5) Porphobilinogen <=> Hydroxymethylbilane. Reaction R00084 (hemC), as in step 4 of reaction sequence 4.
6) Hydroxymethylbilane <=> Uroporphyrinogen III. Reaction R03165 (I636_00675), as in step 5 of reaction sequence 4.
7) Uroporphyrinogen III <=> Coproporphyrinogen III. Uroporphyrinogen III <=> Coproporphyrinogen III + 4 CO2 (R03197, EC 4.1.1.37). Catalysed by uroporphyrinogen decarboxylase: hemE (I636_17970).
8) Coproporphyrinogen III <=> Protoporphyrinogen IX. Coproporphyrinogen III + Oxygen <=> Protoporphyrinogen IX + 2 CO2 + 2 H2O (R03220, EC 1.3.3.3). Catalysed by coproporphyrinogen III oxidase: I636_00130. Alternatively: Coproporphyrinogen III + 2 S-Adenosyl-L-methionine <=> Protoporphyrinogen IX + 2 CO2 + 2 L-Methionine + 2 5'-Deoxyadenosine (R06895, EC 1.3.98.3). Catalysed by oxygen-independent coproporphyrinogen III oxidase: I636_11365.
9) Protoporphyrinogen IX => Protoporphyrin. Protoporphyrinogen IX + 3 Acceptor <=> Protoporphyrin + 3 Reduced acceptor (R12605, EC 1.3.99.-). Catalysed by protoporphyrinogen IX oxidase: I636_15200, I636_16005.
10) Protoporphyrin <=> Heme. Reaction R00310. No gene is listed for this step.

Reaction sequence 13 (genes listed for only part of it):
1) D-Glyceraldehyde 3-phosphate + Pyruvate <=> 1-Deoxy-D-xylulose 5-phosphate. Pyruvate + D-Glyceraldehyde 3-phosphate <=> 1-Deoxy-D-xylulose 5-phosphate + CO2 (R05636, EC 2.2.1.7). Catalysed by 1-deoxy-D-xylulose-5-phosphate synthase: I636_12935.
2) 1-Deoxy-D-xylulose 5-phosphate <=> 2-C-Methyl-D-erythritol 4-phosphate. 2-C-Methyl-D-erythritol 4-phosphate + NADP+ <=> 1-Deoxy-D-xylulose 5-phosphate + NADPH + H+ (R05688, EC 1.1.1.267). Catalysed by 1-deoxy-D-xylulose-5-phosphate reductoisomerase: I636_04855.
3) 2-C-Methyl-D-erythritol 4-phosphate <=> 4-(Cytidine 5'-diphospho)-2-C-methyl-D-erythritol. 2-C-Methyl-D-erythritol 4-phosphate + CTP <=> 4-(Cytidine 5'-diphospho)-2-C-methyl-D-erythritol + Diphosphate (R05633, EC 2.7.7.60). Catalysed by 2-C-methyl-D-erythritol 4-phosphate cytidylyltransferase: I636_03000.
4) 4-(Cytidine 5'-diphospho)-2-C-methyl-D-erythritol <=> 2-Phospho-4-(cytidine 5'-diphospho)-2-C-methyl-D-erythritol. 4-(Cytidine 5'-diphospho)-2-C-methyl-D-erythritol + ATP <=> 2-Phospho-4-(cytidine 5'-diphospho)-2-C-methyl-D-erythritol + ADP (R05634, EC 2.7.1.148). Catalysed by 4-diphosphocytidyl-2-C-methyl-D-erythritol kinase: ipk (I636_07800).
5) 2-Phospho-4-(cytidine 5'-diphospho)-2-C-methyl-D-erythritol <=> 2-C-Methyl-D-erythritol 2,4-cyclodiphosphate. 2-Phospho-4-(cytidine 5'-diphospho)-2-C-methyl-D-erythritol <=> 2-C-Methyl-D-erythritol 2,4-cyclodiphosphate + CMP (R05637, EC 4.6.1.12). Catalysed by 2-C-methyl-D-erythritol 2,4-cyclodiphosphate synthase: ispF (I636_02995).
6) 2-C-Methyl-D-erythritol 2,4-cyclodiphosphate <=> 1-Hydroxy-2-methyl-2-butenyl 4-diphosphate. 2-C-Methyl-D-erythritol 2,4-cyclodiphosphate + 2 Reduced ferredoxin <=> 1-Hydroxy-2-methyl-2-butenyl 4-diphosphate + H2O + 2 Oxidized ferredoxin (R08689, EC 1.17.7.1). Catalysed by (E)-4-hydroxy-3-methylbut-2-enyl-diphosphate synthase: I636_13355. Alternatively: 1-Hydroxy-2-methyl-2-butenyl 4-diphosphate + H2O + Oxidized flavodoxin <=> 2-C-Methyl-D-erythritol 2,4-cyclodiphosphate + Reduced flavodoxin (R10859, EC 1.17.7.3). Catalysed by (E)-4-hydroxy-3-methylbut-2-enyl-diphosphate synthase: I636_13355.
7) 1-Hydroxy-2-methyl-2-butenyl 4-diphosphate <=> Isopentenyl diphosphate. 1-Hydroxy-2-methyl-2-butenyl 4-diphosphate + 2 Reduced ferredoxin + 2 H+ <=> Isopentenyl diphosphate + 2 Oxidized ferredoxin + H2O (R05884, EC 1.17.7.4). Catalysed by 4-hydroxy-3-methylbut-2-en-1-yl diphosphate reductase: I636_13170.
8) Isopentenyl diphosphate <=> Dimethylallyl diphosphate. Reaction R01123. No gene is listed for this step.

Reaction sequence 14 (genes listed for only part of it):
1) D-Ribulose 1,5-bisphosphate <=> 2-Phosphoglycolate + 3-Phospho-D-glycerate. Reaction R03140. No gene is listed for this step.
2) 2-Phosphoglycolate <=> Glycolate. 2-Phosphoglycolate + H2O <=> Glycolate + Orthophosphate (R01334, EC 3.1.3.18). Catalysed by phosphoglycolate phosphatase: I636_08780, I636_10880.
3) Glycolate + Oxygen <=> Glyoxylate + Hydrogen peroxide. Reaction R00475. No gene is listed for this step.
4) Hydrogen peroxide <=> Oxygen. 2 Hydrogen peroxide <=> Oxygen + 2 H2O (R00009, EC 1.11.1.6). Catalysed by catalase: I636_02380, I636_12205.
5) From the product of step 3: Glyoxylate + L-Glutamate <=> 2-Oxoglutarate + Glycine. Glycine + 2-Oxoglutarate <=> Glyoxylate + L-Glutamate (R00372, EC 2.6.1.44). Catalysed by alanine-glyoxylate transaminase / serine-glyoxylate transaminase / serine-pyruvate transaminase: I636_10275.
* Alternative to step 5: Glyoxylate => Glycine. L-Alanine + Glyoxylate <=> Pyruvate + Glycine (R00369, EC 2.6.1.44). Catalysed by alanine-glyoxylate transaminase / serine-glyoxylate transaminase / serine-pyruvate transaminase: I636_10275.
6) Glycine <=> L-Serine. 5,10-Methylenetetrahydrofolate + Glycine + H2O <=> Tetrahydrofolate + L-Serine (R00945, EC 2.1.2.1). Catalysed by glycine hydroxymethyltransferase: glyA (I636_12980).
7) L-Serine + Glyoxylate <=> Hydroxypyruvate + Glycine (R00588, EC 2.6.1.45). Catalysed by alanine-glyoxylate transaminase / serine-glyoxylate transaminase / serine-pyruvate transaminase: I636_10275.
8) Hydroxypyruvate <=> D-Glycerate. D-Glycerate + NAD+ <=> Hydroxypyruvate + NADH + H+ (R01388, EC 1.1.1.29). Catalysed by glycerate dehydrogenase: I636_19160.
9) D-Glycerate <=> 3-Phospho-D-glycerate. ATP + D-Glycerate <=> ADP + 3-Phospho-D-glycerate (R01514, EC 2.7.1.31). Catalysed by D-glycerate 3-kinase: I636_10860.
10) From the product of step 7: Glycine <=> Ammonia. Glycine + Tetrahydrofolate + NAD+ <=> 5,10-Methylenetetrahydrofolate + Ammonia + CO2 + NADH + H+ (R01221, EC 1.4.1.27). Catalysed by dihydrolipoyl dehydrogenase: I636_06025, I636_14395.

Reaction sequence 15 (genes listed for only part of it):
1) L-Aspartate <=> 4-Phospho-L-aspartate. Reaction R00480 (I636_03655, thrA), as in step 1 of reaction sequence 8.
2) 4-Phospho-L-aspartate <=> L-Aspartate 4-semialdehyde. Reaction R02291 (I636_07095, I636_12285), as in step 2 of reaction sequence 8.
3) L-Aspartate 4-semialdehyde <=> (2S,4S)-4-Hydroxy-2,3,4,5-tetrahydrodipicolinate. L-Aspartate 4-semialdehyde + Pyruvate <=> (2S,4S)-4-Hydroxy-2,3,4,5-tetrahydrodipicolinate + H2O (R10147, EC 4.3.3.7). Catalysed by 4-hydroxy-tetrahydrodipicolinate synthase: I636_10765.
4) (2S,4S)-4-Hydroxy-2,3,4,5-tetrahydrodipicolinate <=> 2,3,4,5-Tetrahydrodipicolinate. 2,3,4,5-Tetrahydrodipicolinate + NAD+ + H2O <=> (2S,4S)-4-Hydroxy-2,3,4,5-tetrahydrodipicolinate + NADH + H+ (R04198, EC 1.17.1.8). Catalysed by 4-hydroxy-tetrahydrodipicolinate reductase: I636_07610. Alternatively: 2,3,4,5-Tetrahydrodipicolinate + NADP+ + H2O <=> (2S,4S)-4-Hydroxy-2,3,4,5-tetrahydrodipicolinate + NADPH + H+ (R04199, EC 1.17.1.8). Catalysed by 4-hydroxy-tetrahydrodipicolinate reductase: I636_07610.
5) 2,3,4,5-Tetrahydrodipicolinate <=> LL-2,6-Diaminoheptanedioate. Reaction R07613. No gene is listed for this step.
6) LL-2,6-Diaminoheptanedioate <=> meso-2,6-Diaminoheptanedioate (R02735, EC 5.1.1.7). Catalysed by diaminopimelate epimerase: dapF (I636_00970).
7) meso-2,6-Diaminoheptanedioate <=> L-Lysine. meso-2,6-Diaminoheptanedioate <=> L-Lysine + CO2 (R00451, EC 4.1.1.20). Catalysed by diaminopimelate decarboxylase: I636_00975.

Reaction sequence 16 (genes listed for only part of it):
1) Chorismate <=> 4-Hydroxybenzoate. 4-Hydroxybenzoate + Pyruvate <=> Chorismate (R01302, EC 4.1.3.40). Catalysed by chorismate lyase: I636_00330.
2) 4-Hydroxybenzoate + all-trans-Polyprenyl diphosphate <=> 4-Hydroxy-3-polyprenylbenzoate. all-trans-Polyprenyl diphosphate + 4-Hydroxybenzoate <=> 4-Hydroxy-3-polyprenylbenzoate + Diphosphate (R05000, EC 2.5.1.39). Catalysed by 4-hydroxybenzoate polyprenyltransferase: I636_00335.
3) 4-Hydroxy-3-polyprenylbenzoate <=> 2-Polyprenylphenol. 2-Polyprenylphenol + CO2 <=> 4-Hydroxy-3-polyprenylbenzoate (R04985, EC 4.1.1.98). Catalysed by 4-hydroxy-3-polyprenylbenzoate decarboxylase: I636_17250; flavin prenyltransferase: I636_01005.
4) 2-Polyprenylphenol <=> 2-Polyprenyl-6-hydroxyphenol. Reaction R08768. No gene is listed for this step.
5) 2-Polyprenyl-6-hydroxyphenol <=> 2-Polyprenyl-6-methoxyphenol. 2-Polyprenyl-6-hydroxyphenol + S-Adenosyl-L-methionine <=> 2-Polyprenyl-6-methoxyphenol + S-Adenosyl-L-homocysteine (R08769, EC 2.1.1.222). Catalysed by 2-polyprenyl-6-hydroxyphenyl methylase / 3-demethylubiquinone-9 3-methyltransferase: I636_10715.
6) 2-Polyprenyl-6-methoxyphenol <=> 2-Methoxy-6-all-trans-polyprenyl-1,4-benzoquinol. Reaction R12658. No gene is listed for this step.
7) 2-Methoxy-6-all-trans-polyprenyl-1,4-benzoquinol <=> 5-Methoxy-2-methyl-3-(all-trans-polyprenyl)benzene-1,4-diol. S-Adenosyl-L-methionine + 2-Methoxy-6-all-trans-polyprenyl-1,4-benzoquinol <=> S-Adenosyl-L-homocysteine + 5-Methoxy-2-methyl-3-(all-trans-polyprenyl)benzene-1,4-diol (R09737, EC 2.1.1.201). Catalysed by demethylmenaquinone methyltransferase / 2-methoxy-6-polyprenyl-1,4-benzoquinol methylase: I636_17330.
8) 5-Methoxy-2-methyl-3-(all-trans-polyprenyl)benzene-1,4-diol <=> 3-Demethylubiquinol. 5-Methoxy-2-methyl-3-(all-trans-polyprenyl)benzene-1,4-diol + Reduced acceptor + Oxygen <=> 3-Demethylubiquinol + Acceptor + H2O (R12067, EC 1.14.99.60). Catalysed by 3-demethoxyubiquinol 3-hydroxylase: I636_07690; 3-demethoxyubiquinol 3-hydroxylase: I636_09095.
9) 3-Demethylubiquinol <=> Ubiquinol. S-Adenosyl-L-methionine + 3-Demethylubiquinol <=> S-Adenosyl-L-homocysteine + Ubiquinol (R12657, EC 2.1.1.64). Catalysed by 2-polyprenyl-6-hydroxyphenyl methylase / 3-demethylubiquinone-9 3-methyltransferase: I636_10715.

Reaction sequence 17:
1) L-Valine <=> 3-Methyl-2-oxobutanoic acid. Reaction R01214 (I636_01995), as in step 5 of reaction sequence 1.
2) 3-Methyl-2-oxobutanoic acid <=> 2-Dehydropantoate. 5,10-Methylenetetrahydrofolate + 3-Methyl-2-oxobutanoic acid + H2O <=> Tetrahydrofolate + 2-Dehydropantoate (R01226, EC 2.1.2.11). Catalysed by 3-methyl-2-oxobutanoate hydroxymethyltransferase: panB (I636_17595).
3) 2-Dehydropantoate <=> (R)-Pantoate. (R)-Pantoate + NADP+ <=> 2-Dehydropantoate + NADPH + H+ (R02472, EC 1.1.1.169). Catalysed by 2-dehydropantoate 2-reductase: I636_06375, I636_07075.
4) New starting compound: L-Aspartate <=> beta-Alanine. L-Aspartate <=> beta-Alanine + CO2 (R00489, EC 4.1.1.15). Catalysed by glutamate decarboxylase: I636_17605.
5) (R)-Pantoate + beta-Alanine <=> Pantothenate. ATP + (R)-Pantoate + beta-Alanine <=> AMP + Diphosphate + Pantothenate (R02473, EC 6.3.2.1). Catalysed by pantoate--beta-alanine ligase: I636_17600.

Reaction sequence 18 (genes listed for only part of it):
1) Ammonia <=> L-Glutamine. ATP + L-Glutamate + Ammonia <=> ADP + Orthophosphate + L-Glutamine (R00253, EC 6.3.1.2). Catalysed by glutamine synthetase: I636_15240.
2) L-Glutamine <=> Carbamoyl phosphate. 2 ATP + L-Glutamine + HCO3- + H2O <=> 2 ADP + Orthophosphate + L-Glutamate + Carbamoyl phosphate (R00575, EC 6.3.5.5). Catalysed by carbamoyl-phosphate synthase large subunit: carB (I636_07620); carbamoyl-phosphate synthase small subunit: I636_07615.
3) Carbamoyl phosphate <=> L-Citrulline. Carbamoyl phosphate + L-Ornithine <=> Orthophosphate + L-Citrulline (R01398, EC 2.1.3.3). Catalysed by ornithine carbamoyltransferase: I636_02415.
4) L-Citrulline <=> N-(L-Arginino)succinate. ATP + L-Citrulline + L-Aspartate <=> AMP + Diphosphate + N-(L-Arginino)succinate (R01954, EC 6.3.4.5). Catalysed by argininosuccinate synthase: I636_02410.
5) N-(L-Arginino)succinate <=> L-Arginine. N-(L-Arginino)succinate <=> Fumarate + L-Arginine (R01086, EC 4.3.2.1). Catalysed by argininosuccinate lyase: I636_02405.
6) L-Arginine <=> CO2 + Ammonia. Reaction R13308. No gene is listed for this step.

Reaction sequence 19 (genes listed for only part of it):
1) D-Glucose 1-phosphate <=> ADP-glucose. ATP + D-Glucose 1-phosphate <=> Diphosphate + ADP-glucose (R00948, EC 2.7.7.27). Catalysed by glucose-1-phosphate adenylyltransferase: glgC (I636_08515).
2) ADP-glucose <=> Amylose. ADP-glucose + Amylose <=> ADP + Amylose (R02421, EC 2.4.1.21). Catalysed by starch synthase: glgA (I636_01320).
3) Amylose <=> Starch (R02110, EC 2.4.1.18). Catalysed by 1,4-alpha-glucan branching enzyme: I636_11705.
4) Starch <=> Maltodextrin. Starch + n H2O <=> (n+1) Maltodextrin (R11261, EC 3.2.1.68). Catalysed by isoamylase: I636_11700.
5) Maltodextrin <=> 1-alpha-D-[(1->4)-alpha-D-Glucosyl](n-1)-alpha-D-glucopyranoside. Reaction R01824. No gene is listed for this step.
6) 1-alpha-D-[(1->4)-alpha-D-Glucosyl](n-1)-alpha-D-glucopyranoside <=> alpha,alpha-Trehalose. Reaction R11256. No gene is listed for this step.

Reaction sequence 20:
1) Chorismate <=> Prephenate (R01715, EC 5.4.99.5). Catalysed by chorismate mutase / prephenate dehydratase: I636_06900; chorismate mutase / prephenate dehydrogenase: tyrA (I636_06895).
2) Prephenate <=> Phenylpyruvate. Prephenate <=> Phenylpyruvate + H2O + CO2 (R01373, EC 4.2.1.51). Catalysed by chorismate mutase / prephenate dehydratase: I636_06900.
3) Phenylpyruvate <=> L-Phenylalanine. L-Phenylalanine + 2-Oxoglutarate <=> Phenylpyruvate + L-Glutamate (R00694, EC 2.6.1.1, 2.6.1.9). Catalysed by aspartate aminotransferase: I636_11060; histidinol-phosphate aminotransferase: I636_11445, I636_12680.

Reaction sequence 21 (genes listed for only part of it):
1) Dimethylallyl diphosphate + Isopentenyl diphosphate <=> Geranyl diphosphate. Dimethylallyl diphosphate + Isopentenyl diphosphate <=> Diphosphate + Geranyl diphosphate (R01658, EC 2.5.1.1). Catalysed by farnesyl diphosphate synthase: I636_12930.
2) Geranyl diphosphate + Isopentenyl diphosphate <=> trans,trans-Farnesyl diphosphate. Geranyl diphosphate + Isopentenyl diphosphate <=> Diphosphate + trans,trans-Farnesyl diphosphate (R02003, EC 2.5.1.10). Catalysed by farnesyl diphosphate synthase: I636_12930.
3) trans,trans-Farnesyl diphosphate + Isopentenyl diphosphate <=> Geranylgeranyl diphosphate. Reaction R02061. No gene is listed for this step.

Further reactions:
* 7,9,12-Octaketide intermediate 3 <=> Octaketide bicyclic intermediate. 7,9,12-Octaketide intermediate 3 <=> Octaketide bicyclic intermediate + H2O (R09305, EC 4.-.-.-). Catalysed by cyclase: I636_16540.
* 3-Oxo-OPC8-CoA <=> OPC6-CoA. OPC6-CoA + Acetyl-CoA <=> CoA + 3-Oxo-OPC8-CoA (R07891, EC 2.3.1.16). Catalysed by acetyl-CoA acyltransferase: I636_08900, fadA (I636_02920), fadI (I636_06745).
* 3-Oxo-OPC6-CoA <=> OPC4-CoA. OPC4-CoA + Acetyl-CoA <=> CoA + 3-Oxo-OPC6-CoA (R07895, EC 2.3.1.16). Catalysed by acetyl-CoA acyltransferase: I636_08900, fadA, fadI.
* 3-Oxo-OPC4-CoA <=> (+)-7-Isojasmonic acid CoA. (+)-7-Isojasmonic acid CoA + Acetyl-CoA <=> CoA + 3-Oxo-OPC4-CoA (R07899, EC 2.3.1.16). Catalysed by acetyl-CoA acyltransferase: I636_08900, fadA, fadI.
* Acetyl-CoA <=> Acetoacetyl-CoA. 2 Acetyl-CoA <=> CoA + Acetoacetyl-CoA (R00238, EC 2.3.1.16, 2.3.1.9). Catalysed by acetyl-CoA C-acetyltransferase: I636_08570, I636_08900; acetyl-CoA acyltransferase: I636_08900, fadA, fadI.
* (S)-3-Hydroxy-3-methylglutaryl-CoA <=> (R)-Mevalonate. (R)-Mevalonate + CoA + 2 NADP+ <=> (S)-3-Hydroxy-3-methylglutaryl-CoA + 2 NADPH + 2 H+ (R02082, EC 1.1.1.34). Catalysed by hydroxymethylglutaryl-CoA reductase (NADPH): I636_03755, I636_17420.
* trans-Anhydromevalonate 5-phosphate <=> Isopentenyl phosphate. trans-Anhydromevalonate 5-phosphate <=> Isopentenyl phosphate + CO2 (R12895, EC 4.1.1.126). Catalysed by flavin prenyltransferase: I636_01005.
* Demethylmenaquinol <=> Menaquinol. Demethylmenaquinol + S-Adenosyl-L-methionine <=> Menaquinol + S-Adenosyl-L-homocysteine (R09736, EC 2.1.1.163). Catalysed by demethylmenaquinone methyltransferase / 2-methoxy-6-polyprenyl-1,4-benzoquinol methylase: I636_17330.
* D-Fructose 6-phosphate <=> D-Mannose 6-phosphate. D-Mannose 6-phosphate <=> D-Fructose 6-phosphate (R00772, EC 5.3.1.8). Catalysed by mannose-6-phosphate isomerase: I636_08245; mannose-1-phosphate guanylyltransferase / mannose-6-phosphate isomerase: I636_16840.
* D-Mannose 6-phosphate <=> D-Mannose 1-phosphate (R01818, EC 5.4.2.8). Catalysed by phosphomannomutase: I636_09865.
* D-Mannose 1-phosphate <=> GDP-mannose. GTP + D-Mannose 1-phosphate <=> Diphosphate + GDP-mannose (R00885, EC 2.7.7.13). Catalysed by mannose-1-phosphate guanylyltransferase / mannose-6-phosphate isomerase: I636_16840.
* Anthraniloyl-CoA <=> 2-Methylquinolin-4-ol. Anthraniloyl-CoA + 2 Malonyl-CoA <=> 2-Methylquinolin-4-ol + 3 CO2 + 3 CoA (R12049, EC 2.3.1.-). Catalysed by acyl carrier protein: acpP (I636_08820).
* Indoleglycerol phosphate <=> Indole. Indoleglycerol phosphate <=> Indole + D-Glyceraldehyde 3-phosphate (R02340, EC 4.2.1.20). Catalysed by tryptophan synthase alpha chain: I636_07410; tryptophan synthase beta chain: I636_07415.
* L-Methionine <=> S-Adenosyl-L-methionine. Orthophosphate + Diphosphate + S-Adenosyl-L-methionine <=> ATP + L-Methionine + H2O (R00177, EC 2.5.1.6). Catalysed by S-adenosylmethionine synthetase: I636_04050.
* L-Tryptophan <=> 7-Chloro-L-tryptophan. L-Tryptophan + FADH2 + Cl- + Oxygen + H+ <=> 7-Chloro-L-tryptophan + FAD + 2 H2O (R09570, EC 1.14.19.9). Catalysed by tryptophan 7-halogenase: I636_09925, I636_18360, I636_18845.
* L-Arogenate <=> L-Phenylalanine. L-Arogenate <=> L-Phenylalanine + H2O + CO2 (R00691, EC 4.2.1.51). Catalysed by chorismate mutase / prephenate dehydratase: I636_06900.
* L-Glutamate + L-Cysteine => gamma-L-Glutamyl-L-cysteine. ATP + L-Glutamate + L-Cysteine <=> ADP + Orthophosphate + gamma-L-Glutamyl-L-cysteine (R00894, EC 6.3.2.2). Catalysed by glutamate---cysteine ligase: I636_06395.
* trans,trans-Farnesyl diphosphate <=> di-trans,poly-cis-Undecaprenyl diphosphate. trans,trans-Farnesyl diphosphate + 8 Isopentenyl diphosphate <=> di-trans,poly-cis-Undecaprenyl diphosphate + 8 Diphosphate (R06447, EC 2.5.1.31). Catalysed by undecaprenyl diphosphate synthase: I636_04845.
* trans,trans-Farnesyl diphosphate <=> all-trans-Octaprenyl diphosphate. trans,trans-Farnesyl diphosphate + 5 Isopentenyl diphosphate <=> all-trans-Octaprenyl diphosphate + 5 Diphosphate (R09248, EC 2.5.1.90). Catalysed by octaprenyl-diphosphate synthase: I636_02945.

Name of this pathway: Biosynthesis of secondary metabolites - Alteromonas mediterranea UM4b
KEGG pathway amad01110
Class: Pathway map
